EMBL GEMs Neisseria shayeganii 871: Alternate Carbon Metabolism
Organism: Neisseria shayeganii 871
40 reactions and 27 genes.
The model file names no subsystems; reactions are grouped by the subsystem or pathway that their identifiers have in BiGG, VMH, KEGG or MetaCyc, so a group may be only a fragment of its pathway.

- H2O + 2-Hydroxyhepta-2-4-dienedioate => 2,4-Dihydroxyhept-2-enedioate in the cytosol. 2hh24dd hydratase, encoded by WP_009119170.1.
- 2,4-Dihydroxyhept-2-enedioate => Pyruvate + Succinic semialdehyde in the cytosol. 2,4-dihydroxyhept-2-ene-1,7-dioic acid aldolase (EC 4.1.2.52), encoded by WP_040660293.1.
- Methylisocitrate <=> Pyruvate + Succinate in the cytosol. Methylisocitrate lyase (EC 4.1.3.30), no gene assigned.
- D-Ribulose 5-phosphate <=> D-Arabinose 5-phosphate in the cytosol. Arabinose-5-phosphate isomerase (EC 5.3.1.13), encoded by WP_009118257.1.
- N-acetylmuramate 6-phosphate + H2O => N-Acetyl-D-glucosamine 6-phosphate + D-Lactate in the cytosol. N-acetylmuramate 6-phosphate hydrolase (EC 4.2.1.126), no gene assigned.
- Methanol + Nicotinamide adenine dinucleotide <=> Formaldehyde + H+ + Nicotinamide adenine dinucleotide - reduced in the cytosol. Alcohol dehydrogenase (methanol) (EC 1.1.1.244), encoded by WP_009119349.1.
- D-Glyceraldehyde + H+ + Nicotinamide adenine dinucleotide - reduced <=> Glycerol + Nicotinamide adenine dinucleotide in the cytosol. Alcohol dehydrogenase (glycerol) (EC 1.1.1.72), encoded by WP_009119318.1.
- Nicotinamide adenine dinucleotide + Butanol <=> Butanal + H+ + Nicotinamide adenine dinucleotide - reduced in the cytosol. Alcohol dehydrogenase (butanol) (EC 1.1.1, 1.1.1.-), encoded by WP_009119318.1.
- Acetaldehyde + H2O + Nicotinamide adenine dinucleotide => Acetate + 2 H+ + Nicotinamide adenine dinucleotide - reduced in the cytosol. Aldehyde dehydrogenase (acetaldehyde, NAD) (EC 1.2.1.5), encoded by WP_040660352.1.
- Acetaldehyde + H2O + Nicotinamide adenine dinucleotide phosphate => Acetate + 2 H+ + Nicotinamide adenine dinucleotide phosphate - reduced in the cytosol. Aldehyde dehydrogenase (acetaldehyde, NADP) (EC 1.2.1.5), encoded by WP_040660352.1.
- H2O + Nicotinamide adenine dinucleotide phosphate + Propanal => 2 H+ + Nicotinamide adenine dinucleotide phosphate - reduced + Propionate (n-C3:0) in the cytosol. Aldehyde dehydrogenase (propanal, NADP), encoded by WP_040660352.1.
- ATP + Coenzyme A + Propionate (n-C3:0) => ADP + Phosphate + Propanoyl-CoA in the cytosol. Acetate-CoA ligase (ADP-forming) (EC 6.2.1.13), no gene assigned.
- H2O + Oxaloacetate + Propanoyl-CoA => 2-Methylcitrate + Coenzyme A + H+ in the cytosol. 2-methylcitrate synthase (EC 2.3.3.5), no gene assigned.
- 2-Methylcitrate => Cis-2-Methylaconitate + H2O in the cytosol. 2-methylcitrate dehydratase (EC 4.2.1.79), no gene assigned.
- Cis-2-Methylaconitate + H2O <=> Methylisocitrate in the cytosol. 2-methylisocitrate dehydratase (EC 4.2.1.99), encoded by WP_009117841.1.
- 2-Oxobutanoate + Coenzyme A + Ferredoxin (oxidized form 4:2) <=> CO2 + H+ + Propanoyl-CoA + Ferredoxin (reduced form 4:2) in the cytosol. Pyruvate synthase, no gene assigned.
- (S)-3-Methyl-2-oxopentanoate + Coenzyme A + Ferredoxin (oxidized form 4:2) <=> CO2 + H+ + 2-Methylbutanoyl-CoA + Ferredoxin (reduced form 4:2) in the cytosol. 3-methyl-2-oxopentanoate dehydrogenase (ferredoxin), no gene assigned.
- Phosphate + Propanoyl-CoA => Coenzyme A + Propanoyl phosphate in the cytosol. Phosphate acetyltransferase (EC 2.3.1.8), encoded by WP_009118882.1.
- ADP + Propanoyl phosphate <=> ATP + Propionate (n-C3:0) in the cytosol. Propionate kinase (EC 2.7.2.15), no gene assigned.
- D Arabinose <=> D-Ribulose in the cytosol. L-fucose isomerase (EC 5.3.1.3), encoded by WP_009119093.1.
- H2O + Cyclic diguanosine monophosphate => H+ + 5-Phosphoguanylyl(3->5)guanosine in the cytosol. 3,5-cyclic-nucleotide phosphodiesterase, encoded by WP_009118774.1 or WP_009120112.1.
- ATP + D-Fructose 1-phosphate => ADP + D-Fructose 1,6-bisphosphate + H+ in the cytosol. Fructose-1-phosphate kinase (EC 2.7.1.56), no gene assigned.
- Glycerol 3-phosphate + Nicotinamide adenine dinucleotide phosphate <=> Dihydroxyacetone phosphate + H+ + Nicotinamide adenine dinucleotide phosphate - reduced in the cytosol. Glycerol-3-phosphate dehydrogenase (NADP) (EC 1.1.1.94), encoded by WP_009119921.1.
- ATP + D-Fructose => ADP + D-Fructose 6-phosphate + H+ in the cytosol. Hexokinase (D-fructose:ATP) (EC 2.7.1.4), no gene assigned.
- H+ + Hydroxypyruvate + Nicotinamide adenine dinucleotide - reduced => (R)-Glycerate + Nicotinamide adenine dinucleotide in the cytosol. Hydroxypyruvate reductase (NADH) (EC 1.1.1.81), encoded by WP_009120140.1.
- H2O + L-Lactaldehyde + Nicotinamide adenine dinucleotide => 2 H+ + L-Lactate + Nicotinamide adenine dinucleotide - reduced in the cytosol. Lactaldehyde dehydrogenase (EC 1.2.1.22), encoded by WP_009119221.1 or WP_040660352.1.
- H2O + 2-Oxopent-4-enoate => 4-Hydroxy-2-oxopentanoate in the cytosol. 2-oxopent-4-enoate hydratase (EC 4.2.1.80), encoded by WP_009119170.1.
- 2-Phosphoglycolate + H2O => Glycolate + Phosphate in the cytosol. Phosphoglycolate phosphatase (EC 3.1.3.18), encoded by WP_009118801.1 or WP_009119783.1.
- Glycolate + Ubiquinone-8 => Glyoxylate + Ubiquinol-8 in the cytosol. Glycolate oxidase, encoded by (WP_009118698.1 and WP_040660432.1) or (WP_009118698.1 and WP_009119759.1 and WP_040660432.1).
- Glycolate + Menaquinone 8 => Glyoxylate + Menaquinol 8 in the cytosol. Glycolate oxidase, encoded by (WP_009118698.1 and WP_040660432.1) or (WP_009118698.1 and WP_009119759.1 and WP_040660432.1).
- 2-Demethylmenaquinone 8 + Glycolate => 2-Demethylmenaquinol 8 + Glyoxylate in the cytosol. Glycolate oxidase, encoded by (WP_009118698.1 and WP_040660432.1) or (WP_009118698.1 and WP_009119759.1 and WP_040660432.1).
- D-Glucose 1-phosphate <=> D-Glucose 6-phosphate in the cytosol. Phosphoglucomutase (EC 5.4.2.5), encoded by WP_009119271.1.
- D-Mannose 1-phosphate <=> D-Mannose 6-phosphate in the cytosol. Phosphomannomutase (EC 5.4.2.8), encoded by WP_009118455.1 or WP_009118815.1.
- UDPglucose <=> UDPgalactose in the cytosol. UDPglucose 4-epimerase (EC 5.1.3.2), encoded by WP_009118701.1.
- Formyl-CoA + Oxalate <=> Formate + Oxalyl-CoA in the cytosol. Formyl-CoA Transferase (EC 2.8.3.16), encoded by WP_009118414.1.
- H+ + Oxalyl-CoA => CO2 + Formyl-CoA in the cytosol. Oxalyl-CoA decarboxylase (EC 4.1.1.8), no gene assigned.
- Gamma-glutamyl-gamma-butyraldehyde + H2O + Nicotinamide adenine dinucleotide phosphate <=> Gamma-glutamyl-gamma aminobutyric acid + 2 H+ + Nicotinamide adenine dinucleotide phosphate - reduced in the cytosol. Gamma-glutamyl-gamma aminobutyric acid dehydrogenase (EC 1.2.1.-), no gene assigned.
- Gamma-glutamyl-gamma aminobutyric acid + H2O => 4-Aminobutanoate + L-Glutamate in the cytosol. Gamma-glutamyl-gamma-aminobutyric acid hydrolase (EC 3.5.1.94), encoded by WP_009118145.1.
- ATP + L-Glutamate + Putrescine => ADP + Gamma-glutamyl-putrescine + H+ + Phosphate in the cytosol. Gamma glutamyl putrescine synthase (EC 6.3.1.11), encoded by WP_009118143.1.
- Gamma-glutamyl-putrescine + H2O + O2 => Gamma-glutamyl-gamma-butyraldehyde + Hydrogen peroxide + Ammonium in the cytosol. Gamma glutamyl putrescine oxidase, encoded by WP_009118548.1.